filtered-Reactions.tbl (DriesClose/Validation-PaRMMoSaHN): ketogenesis
Organism: an organism or community that the file does not name
3 reactions and 2 genes.

reaction | equation | compartment | EC | gene rule | PMID
Acetyl-CoA:acetyl-CoA C-acetyltransferase | 2 Acetyl-CoA ⇌ CoA + Acetoacetyl-CoA | cytosol | 2.3.1.16, 2.3.1.9 | KDHFCO_04870 | -
acetyl-CoA:acetoacetyl-CoA C-acetyltransferase (thioester-hydrolysing, carboxymethyl-forming) | H2O + Acetyl-CoA + Acetoacetyl-CoA → H+ + CoA + HMG-CoA | cytosol | 2.3.3.10, 4.1.3.5 | KDHFCO_04865 | -
butanoyl-CoA:acetyl-CoA C-butanoyltransferase | Acetyl-CoA + Butyryl-CoA ⇌ CoA + 3-Oxohexanoyl-CoA | cytosol | 2.3.1.9, 2.3.1.16 | KDHFCO_04870 | -